A KEGG organism pathway
Organism: Chenopodium quinoa (quinoa) (Eukaryotes > Plants > Eudicots > Goosefoot family)
The steps and any description are KEGG's general ones. This genome's genes are matched to them by orthology.
Only part of this genome's gene assignments is listed here.

Reaction sequence 1:
1) CO2 + D-Ribulose 1,5-bisphosphate <=> 3-Phospho-D-glycerate. D-Ribulose 1,5-bisphosphate + CO2 + H2O <=> 2 3-Phospho-D-glycerate (R00024, EC 4.1.1.39). Catalysed by ribulose-bisphosphate carboxylase large chain: rbcL (32958948); ribulose-bisphosphate carboxylase small chain: 110700721, 110720402, 110720403, 110720405, 110728202, 110728204, 110728206, 110734228, 110735075.
2) 3-Phospho-D-glycerate <=> 3-Phospho-D-glyceroyl phosphate. ATP + 3-Phospho-D-glycerate <=> ADP + 3-Phospho-D-glyceroyl phosphate (R01512, EC 2.7.2.3). Catalysed by phosphoglycerate kinase: 110685595, 110690292, 110713524, 110717206, 110722395, 110722396, 110728752.
3) 3-Phospho-D-glyceroyl phosphate <=> D-Glyceraldehyde 3-phosphate. D-Glyceraldehyde 3-phosphate + Orthophosphate + NAD+ <=> 3-Phospho-D-glyceroyl phosphate + NADH + H+ (R01061, EC 1.2.1.12). Catalysed by glyceraldehyde 3-phosphate dehydrogenase (phosphorylating): 110697499, 110702866, 110710411, 110712417, 110722419. Alternatively: D-Glyceraldehyde 3-phosphate + Orthophosphate + NADP+ <=> 3-Phospho-D-glyceroyl phosphate + NADPH + H+ (R01063, EC 1.2.1.13). Catalysed by glyceraldehyde-3-phosphate dehydrogenase (NADP+) (phosphorylating): 110685524, 110700727, 110711214.
4) D-Glyceraldehyde 3-phosphate <=> Glycerone phosphate (R01015, EC 5.3.1.1). Catalysed by triosephosphate isomerase (TIM): 110684055, 110688416, 110715298, 110718584, 110733287, 110739768.
5) D-Glyceraldehyde 3-phosphate + Glycerone phosphate <=> D-Fructose 1,6-bisphosphate. D-Fructose 1,6-bisphosphate <=> Glycerone phosphate + D-Glyceraldehyde 3-phosphate (R01068, EC 4.1.2.13). Catalysed by fructose-bisphosphate aldolase, class I: 110695777, 110701331, 110705177, 110707065, 110709420, 110711044, 110712767, 110712768, 110718872, 110729347, 110729370, 110736667.
6) D-Fructose 1,6-bisphosphate <=> D-Fructose 6-phosphate. D-Fructose 1,6-bisphosphate + H2O <=> D-Fructose 6-phosphate + Orthophosphate (R00762, EC 3.1.3.11). Catalysed by fructose-1,6-bisphosphatase I: 110716244, 110724145, 110725867, 110735721, 110737921, 110740069.
7) D-Fructose 6-phosphate + D-Glyceraldehyde 3-phosphate <=> D-Erythrose 4-phosphate + D-Xylulose 5-phosphate (R01067, EC 2.2.1.1). Catalysed by transketolase: 110697188, 110714594, 110721444, 110738065.
8) D-Erythrose 4-phosphate + Glycerone phosphate <=> Sedoheptulose 1,7-bisphosphate. Sedoheptulose 1,7-bisphosphate <=> Glycerone phosphate + D-Erythrose 4-phosphate (R01829, EC 4.1.2.13). Catalysed by fructose-bisphosphate aldolase, class I: 110695777, 110701331, 110705177, 110707065, 110709420, 110711044, 110712767, 110712768, 110718872, 110729347, 110729370, 110736667.
9) From the product of step 7: D-Erythrose 4-phosphate + D-Fructose 6-phosphate <=> Sedoheptulose 7-phosphate + D-Glyceraldehyde 3-phosphate. Sedoheptulose 7-phosphate + D-Glyceraldehyde 3-phosphate <=> D-Erythrose 4-phosphate + D-Fructose 6-phosphate (R08575, EC 2.2.1.2). Catalysed by transaldolase: 110690455, 110704612, 110711936, 110732741.
10) From the product of step 8: Sedoheptulose 1,7-bisphosphate <=> Sedoheptulose 7-phosphate. Sedoheptulose 1,7-bisphosphate + H2O <=> Sedoheptulose 7-phosphate + Orthophosphate (R01845, EC 3.1.3.37). Catalysed by sedoheptulose-bisphosphatase: 110699228, 110733398.
11) Sedoheptulose 7-phosphate + D-Glyceraldehyde 3-phosphate <=> D-Ribose 5-phosphate + D-Xylulose 5-phosphate (R01641, EC 2.2.1.1). Catalysed by transketolase: 110697188, 110714594, 110721444, 110738065.
12) D-Ribose 5-phosphate <=> D-Ribulose 5-phosphate (R01056, EC 5.3.1.6). Catalysed by ribose 5-phosphate isomerase A: 110708405, 110708736, 110736796, 110737112.
13) From the product of step 11: D-Xylulose 5-phosphate <=> D-Ribulose 5-phosphate. D-Ribulose 5-phosphate <=> D-Xylulose 5-phosphate (R01529, EC 5.1.3.1). Catalysed by ribulose-phosphate 3-epimerase: 110700624, 110726421, 110734202, 110735068.
14) D-Ribulose 5-phosphate <=> D-Ribulose 1,5-bisphosphate. ATP + D-Ribulose 5-phosphate <=> ADP + D-Ribulose 1,5-bisphosphate (R01523, EC 2.7.1.19). Catalysed by phosphoribulokinase: 110730081, 110732642.

Reaction sequence 2:
1) Phosphoenolpyruvate <=> Oxaloacetate. Orthophosphate + Oxaloacetate <=> H2O + Phosphoenolpyruvate + CO2 (R00345, EC 4.1.1.31). Catalysed by phosphoenolpyruvate carboxylase: 110685976, 110686221, 110691154, 110720234, 110735356, 110737782.
2) Oxaloacetate <=> L-Aspartate. L-Aspartate + 2-Oxoglutarate <=> Oxaloacetate + L-Glutamate (R00355, EC 2.6.1.1). Catalysed by aspartate aminotransferase, cytoplasmic: 110691006, 110702107, 110705616, 110707768; aspartate aminotransferase, mitochondrial: 110699711, 110719128.
3) L-Aspartate <=> Oxaloacetate. Reaction R00355 (110691006, 110702107, 110705616, 110707768, 110699711, 110719128), as in step 2 of reaction sequence 2.
4) Oxaloacetate <=> (S)-Malate. (S)-Malate + NAD+ <=> Oxaloacetate + NADH + H+ (R00342, EC 1.1.1.37). Catalysed by malate dehydrogenase: 110689431, 110703738, 110714132, 110718311, 110721337; malate dehydrogenase: 110686158, 110686902, 110689818, 110700602, 110722334, 110726448, 110728589, 110737759.
5) (S)-Malate <=> Pyruvate. (S)-Malate + NAD+ <=> Pyruvate + CO2 + NADH + H+ (R00214, EC 1.1.1.39). Catalysed by malate dehydrogenase (decarboxylating): 110685325, 110685327, 110713881, 110720454, 110721588, 110725120.
6) Pyruvate <=> L-Alanine. L-Alanine + 2-Oxoglutarate <=> Pyruvate + L-Glutamate (R00258, EC 2.6.1.2). Catalysed by alanine transaminase: 110688024, 110726705, 110726706; glutamate--glyoxylate aminotransferase: 110709241, 110712582.
7) L-Alanine <=> Pyruvate. Reaction R00258 (110688024, 110726705, 110726706, 110709241, 110712582), as in step 6 of reaction sequence 2.
8) Pyruvate <=> Phosphoenolpyruvate. ATP + Pyruvate + Orthophosphate <=> AMP + Phosphoenolpyruvate + Diphosphate (R00206, EC 2.7.9.1). Catalysed by pyruvate, orthophosphate dikinase: 110690041, 110719952.

Reaction sequence 3:
1) Phosphoenolpyruvate <=> Oxaloacetate. Reaction R00345 (110685976, 110686221, 110691154, 110720234, 110735356, 110737782), as in step 1 of reaction sequence 2.
2) Oxaloacetate <=> (S)-Malate. (S)-Malate + NADP+ <=> Oxaloacetate + NADPH + H+ (R00343, EC 1.1.1.82). Catalysed by malate dehydrogenase (NADP+): 110698354, 110726180.
3) (S)-Malate <=> Pyruvate + CO2. (S)-Malate + NADP+ <=> Pyruvate + CO2 + NADPH + H+ (R00216, EC 1.1.1.40). Catalysed by malate dehydrogenase (oxaloacetate-decarboxylating)(NADP+): 110690951, 110696232, 110696234, 110705538, 110707699, 110715612, 110729863.
4) Pyruvate <=> Phosphoenolpyruvate. Reaction R00206 (110690041, 110719952), as in step 8 of reaction sequence 2.

Reaction sequence 4 (genes listed for only part of it):
1) Nitrate <=> Nitrite. Nitrite + NAD+ + H2O <=> Nitrate + NADH + H+ (R00794, EC 1.7.1.1, 1.7.1.2). Catalysed by nitrate reductase (NAD(P)H): 110714182, 110725315. Alternatively: Nitrite + NADP+ + H2O <=> Nitrate + NADPH + H+ (R00796, EC 1.7.1.2, 1.7.1.3). Catalysed by nitrate reductase (NAD(P)H): 110714182, 110725315.
2) Nitrite <=> Ammonia. Reaction R00790 or R00787 or R00789.

Reaction sequence 5 (genes listed for only part of it):
1) beta-D-Glucose 6-phosphate <=> D-Glucono-1,5-lactone 6-phosphate. beta-D-Glucose 6-phosphate + NADP+ <=> D-Glucono-1,5-lactone 6-phosphate + NADPH + H+ (R02736, EC 1.1.1.363, 1.1.1.49). Catalysed by glucose-6-phosphate 1-dehydrogenase: 110701214. Alternatively: beta-D-Glucose 6-phosphate + NAD+ <=> D-Glucono-1,5-lactone 6-phosphate + NADH + H+ (R10907, EC 1.1.1.363). Catalysed by glucose-6-phosphate 1-dehydrogenase: 110701214.
2) D-Glucono-1,5-lactone 6-phosphate <=> 6-Phospho-D-gluconate. Reaction R02035.
3) 6-Phospho-D-gluconate <=> D-Ribulose 5-phosphate. 6-Phospho-D-gluconate + NADP+ <=> D-Ribulose 5-phosphate + CO2 + NADPH + H+ (R01528, EC 1.1.1.44). Catalysed by 6-phosphogluconate dehydrogenase: 110719631, 110720997. Alternatively: 6-Phospho-D-gluconate + NAD+ <=> D-Ribulose 5-phosphate + CO2 + NADH + H+ (R10221, EC 1.1.1.343). Catalysed by 6-phosphogluconate dehydrogenase: 110719631, 110720997.
4) D-Ribulose 5-phosphate <=> D-Xylulose 5-phosphate. Reaction R01529 (110700624, 110726421, 110734202, 110735068), as in step 13 of reaction sequence 1.
5) From the product of step 3: D-Ribulose 5-phosphate <=> D-Ribose 5-phosphate. Reaction R01056 (110708405, 110708736, 110736796, 110737112), as in step 12 of reaction sequence 1.
6) D-Ribose 5-phosphate + D-Xylulose 5-phosphate <=> Sedoheptulose 7-phosphate + D-Glyceraldehyde 3-phosphate. Reaction R01641 (110697188, 110714594, 110721444, 110738065), as in step 11 of reaction sequence 1.
7) Sedoheptulose 7-phosphate + D-Glyceraldehyde 3-phosphate <=> D-Erythrose 4-phosphate + D-Fructose 6-phosphate. Reaction R08575 (110690455, 110704612, 110711936, 110732741), as in step 9 of reaction sequence 1.
8) D-Erythrose 4-phosphate + D-Xylulose 5-phosphate <=> D-Fructose 6-phosphate + D-Glyceraldehyde 3-phosphate. Reaction R01067 (110697188, 110714594, 110721444, 110738065), as in step 7 of reaction sequence 1.
9) D-Fructose 6-phosphate <=> alpha-D-Glucose 6-phosphate. alpha-D-Glucose 6-phosphate <=> D-Fructose 6-phosphate (R13199, EC 5.3.1.9). Catalysed by glucose-6-phosphate isomerase: 110692794, 110706679, 110709730, 110732694.
10) alpha-D-Glucose 6-phosphate <=> beta-D-Glucose 6-phosphate (R02739, EC 5.1.3.15, 5.3.1.9). Catalysed by glucose-6-phosphate 1-epimerase: 110682503, 110692272, 110722645; glucose-6-phosphate isomerase: 110692794, 110706679, 110709730, 110732694.

Further reactions:
Acetyl-CoA <=> Malonyl-CoA. ATP + Acetyl-CoA + HCO3- <=> ADP + Orthophosphate + Malonyl-CoA (R00742, EC 6.4.1.2). Catalysed by acetyl-CoA carboxylase, biotin carboxylase subunit: 110696754; acetyl-CoA carboxylase carboxyl transferase subunit alpha: 110684911, 110722432; acetyl-CoA carboxylase carboxyl transferase subunit beta: accD (32958952); acetyl-CoA carboxylase biotin carboxyl carrier protein: 110706559, 110734348.
3-Hydroxypropionyl-CoA <=> Propenoyl-CoA. 3-Hydroxypropionyl-CoA <=> Propenoyl-CoA + H2O (R03045, EC 4.2.1.17). Catalysed by enoyl-CoA hydratase: 110697293, 110738220.
Succinate <=> Fumarate. Quinone + Succinate <=> Hydroquinone + Fumarate (R02164, EC 1.3.5.1). Catalysed by succinate dehydrogenase (ubiquinone) flavoprotein subunit: 110682479, 110685786, 110708623, 110736916; succinate dehydrogenase (ubiquinone) iron-sulfur subunit: 110681710, 110711834, 110717784, 110740304; succinate dehydrogenase (ubiquinone) cytochrome b560 subunit: 110687516, 110702017.
Fumarate <=> (S)-Malate. (S)-Malate <=> Fumarate + H2O (R01082, EC 4.2.1.2). Catalysed by fumarate hydratase, class II: 110689783, 110727946.
Succinate semialdehyde <=> 4-Hydroxybutanoic acid. 4-Hydroxybutanoic acid + NADP+ <=> Succinate semialdehyde + H+ + NADPH (R09281, EC 1.1.1.-). Catalysed by glyoxylate/succinic semialdehyde reductase: 110684333, 110719870, 110727491.
Crotonoyl-CoA <=> (S)-3-Hydroxybutanoyl-CoA. (S)-3-Hydroxybutanoyl-CoA <=> Crotonoyl-CoA + H2O (R03026, EC 4.2.1.17). Catalysed by enoyl-CoA hydratase: 110697293, 110738220.
Acetoacetyl-CoA <=> Acetyl-CoA. 2 Acetyl-CoA <=> CoA + Acetoacetyl-CoA (R00238, EC 2.3.1.9). Catalysed by acetyl-CoA C-acetyltransferase: 110707017, 110712141, 110730839, 110735521.
2-Oxoglutarate <=> Isocitrate. Isocitrate + NADP+ <=> 2-Oxoglutarate + CO2 + NADPH + H+ (R00267, EC 1.1.1.42). Catalysed by isocitrate dehydrogenase: 110689308, 110709946, 110718165, 110724429, 110735157, 110738987.
Isocitrate <=> cis-Aconitate. Isocitrate <=> cis-Aconitate + H2O (R01900, EC 4.2.1.3). Catalysed by aconitate hydratase: 110697002, 110735841, 110738477, 110738479.
cis-Aconitate <=> Citrate. Citrate <=> cis-Aconitate + H2O (R01325, EC 4.2.1.3). Catalysed by aconitate hydratase: 110697002, 110735841, 110738477, 110738479.
Citrate <=> Acetyl-CoA. ATP + Citrate + CoA <=> ADP + Orthophosphate + Acetyl-CoA + Oxaloacetate (R00352, EC 2.3.3.8). Catalysed by ATP citrate (pro-S)-lyase: 110694192, 110697282, 110709049, 110717432, 110722057, 110738229.
Oxaloacetate + Acetyl-CoA <=> Citrate. Citrate + CoA <=> Acetyl-CoA + H2O + Oxaloacetate (R00351, EC 2.3.3.1). Catalysed by citrate synthase: 110698677, 110699667, 110703266, 110717188, 110735417, 110736282.
Isocitrate <=> Oxalosuccinate. Isocitrate + NADP+ <=> Oxalosuccinate + NADPH + H+ (R01899, EC 1.1.1.42). Catalysed by isocitrate dehydrogenase: 110689308, 110709946, 110718165, 110724429, 110735157, 110738987.
Oxalosuccinate <=> 2-Oxoglutarate. Oxalosuccinate <=> 2-Oxoglutarate + CO2 (R00268, EC 1.1.1.42). Catalysed by isocitrate dehydrogenase: 110689308, 110709946, 110718165, 110724429, 110735157, 110738987.
2-Oxoglutarate <=> L-Glutamate. L-Glutamate + NADP+ + H2O <=> 2-Oxoglutarate + Ammonia + NADPH + H+ (R00248, EC 1.4.1.3, 1.4.1.4). Catalysed by glutamate dehydrogenase (NAD(P)+): 110704768, 110707529; glutamate dehydrogenase (NADP+): 110699581, 110738146.
Glycine <=> L-Serine. 5,10-Methylenetetrahydrofolate + Glycine + H2O <=> Tetrahydrofolate + L-Serine (R00945, EC 2.1.2.1). Catalysed by glycine hydroxymethyltransferase: 110694498, 110705473, 110706418, 110709837, 110711741, 110712734, 110713544, 110714912, 110715370, 110724681.
L-Serine <=> Hydroxypyruvate. L-Serine + Glyoxylate <=> Hydroxypyruvate + Glycine (R00588, EC 2.6.1.45). Catalysed by alanine-glyoxylate transaminase / serine-glyoxylate transaminase / serine-pyruvate transaminase: 110717163, 110736278.
Hydroxypyruvate <=> D-Glycerate. D-Glycerate + NAD+ <=> Hydroxypyruvate + NADH + H+ (R01388, EC 1.1.1.29, 1.1.1.81). Catalysed by glycerate dehydrogenase: 110709136, 110739182; glyoxylate/hydroxypyruvate reductase: 110695803, 110695814, 110701883, 110702540, 110714436, 110719417.
2-Phospho-D-glycerate <=> Phosphoenolpyruvate. 2-Phospho-D-glycerate <=> Phosphoenolpyruvate + H2O (R00658, EC 4.2.1.11). Catalysed by enolase 1/2/3: 110683393, 110688333, 110709242, 110726083, 110729395.
5-Carboxy-2-pentenoyl-CoA <=> (3S)-3-Hydroxyadipyl-CoA. 5-Carboxy-2-pentenoyl-CoA + H2O <=> (3S)-3-Hydroxyadipyl-CoA (R06942, EC 4.2.1.17). Catalysed by enoyl-CoA hydratase: 110697293, 110738220.
(3S)-3-Hydroxyadipyl-CoA <=> 3-Oxoadipyl-CoA. (3S)-3-Hydroxyadipyl-CoA + NAD+ <=> 3-Oxoadipyl-CoA + NADH + H+ (R06941, EC 1.1.1.157). Catalysed by 3-hydroxybutyryl-CoA dehydrogenase: 110690302.
Acetate <=> Acetyl-CoA. ATP + Acetate + CoA <=> AMP + Diphosphate + Acetyl-CoA (R00235, EC 6.2.1.1). Catalysed by acetyl-CoA synthetase: 110688708, 110702658; acetate/butyrate---CoA ligase: 110692320, 110697212, 110738064.
(2R)-3-Sulfolactate <=> 3-Sulfopyruvate. (2R)-3-Sulfolactate + NAD+ <=> 3-Sulfopyruvate + NADH + H+ (R07136, EC 1.1.1.37). Catalysed by malate dehydrogenase: 110689431, 110703738, 110714132, 110718311, 110721337; malate dehydrogenase: 110686158, 110686902, 110689818, 110700602, 110722334, 110726448, 110728589, 110737759.
3-Oxopropanoate <=> Acetyl-CoA. 3-Oxopropanoate + CoA + NAD+ <=> Acetyl-CoA + CO2 + NADH + H+ (R00705, EC 1.2.1.18, 1.2.1.27). Catalysed by malonate-semialdehyde dehydrogenase (acetylating) / methylmalonate-semialdehyde dehydrogenase: 110682104, 110685080, 110685083, 110694264, 110740061.
3-Oxopropanoate <=> Acetyl-CoA. 3-Oxopropanoate + CoA + NADP+ <=> Acetyl-CoA + CO2 + NADPH + H+ (R00706, EC 1.2.1.18). Catalysed by malonate-semialdehyde dehydrogenase (acetylating) / methylmalonate-semialdehyde dehydrogenase: 110682104, 110685080, 110685083, 110694264, 110740061.
D-Fructose 6-phosphate <=> D-Fructose 1,6-bisphosphate. ATP + D-Fructose 6-phosphate <=> ADP + D-Fructose 1,6-bisphosphate (R00756, EC 2.7.1.11). Catalysed by 6-phosphofructokinase 1: 110690897, 110692319, 110692674, 110705518, 110706292, 110711464, 110713332, 110715485, 110723769, 110729895, 110730405, 110740237.
Oxaloacetate <=> Phosphoenolpyruvate. ATP + Oxaloacetate <=> ADP + Phosphoenolpyruvate + CO2 (R00341, EC 4.1.1.49). Catalysed by phosphoenolpyruvate carboxykinase (ATP): 110706401, 110713391.
Sulfate <=> Adenylyl sulfate. ATP + Sulfate <=> Diphosphate + Adenylyl sulfate (R00529, EC 2.7.7.4). Catalysed by 3'-phosphoadenosine 5'-phosphosulfate synthase: 110686377, 110688716, 110728420, 110728719.
Adenylyl sulfate <=> 3'-Phosphoadenylyl sulfate. ATP + Adenylyl sulfate <=> ADP + 3'-Phosphoadenylyl sulfate (R00509, EC 2.7.1.25). Catalysed by adenylylsulfate kinase: 110682434, 110704769, 110707528, 110717073; 3'-phosphoadenosine 5'-phosphosulfate synthase: 110686377, 110688716, 110728420, 110728719.
Acetaldehyde <=> Acetate. Acetaldehyde + NAD+ + H2O <=> Acetate + NADH + H+ (R00710, EC 1.2.1.3). Catalysed by aldehyde dehydrogenase (NAD+): 110685874, 110685890, 110686663, 110694133, 110694134, 110694135, 110696021, 110696022, 110700413, 110701311, 110708489, 110709762, 110724605, 110736643; aldehyde dehydrogenase family 7 member A1: 110684394, 110688075.
Glycolate <=> Glyoxylate. Glycolate + NADP+ <=> Glyoxylate + NADPH + H+ (R00465, EC 1.1.1.79). Catalysed by glyoxylate/hydroxypyruvate reductase: 110695803, 110695814, 110701883, 110702540, 110714436, 110719417; glyoxylate/succinic semialdehyde reductase: 110684333, 110719870, 110727491.
Glycolate <=> Glyoxylate. Glycolate + Oxygen <=> Glyoxylate + Hydrogen peroxide (R00475, EC 1.1.3.15). Catalysed by (S)-2-hydroxy-acid oxidase: 110684415, 110688054, 110707558, 110707743, 110728543, 110729232.
Glycolate <=> Glyoxylate. Glycolate + NAD+ <=> Glyoxylate + NADH + H+ (R00717, EC 1.1.1.29). Catalysed by glycerate dehydrogenase: 110709136, 110739182.
3-Hydroxypropanoate <=> 3-Oxopropanoate. 3-Hydroxypropanoate + NAD+ <=> 3-Oxopropanoate + NADH + H+ (R01608, EC 1.1.1.59). Catalysed by 3-hydroxyisobutyrate/3-hydroxypropionate dehydrogenase: 110702117, 110728509.
Succinate <=> Succinyl-CoA. ITP + Succinate + CoA <=> IDP + Orthophosphate + Succinyl-CoA (R00727, EC 6.2.1.4). Catalysed by succinyl-CoA synthetase alpha subunit: 110702094, 110716262; succinyl-CoA synthetase beta subunit: 110681960, 110695123.
Fumarate + Acetoacetate <=> 4-Fumarylacetoacetate. Acetoacetate + Fumarate <=> 4-Fumarylacetoacetate + H2O (R01364, EC 3.7.1.2). Catalysed by fumarylacetoacetase: 110687438, 110731258.
(S)-Malate <=> Glyoxylate. (S)-Malate + CoA <=> Acetyl-CoA + H2O + Glyoxylate (R00472, EC 2.3.3.9). Catalysed by malate synthase: 110724234, 110739784.
Pyruvate <=> Phosphoenolpyruvate. ATP + Pyruvate <=> ADP + Phosphoenolpyruvate (R00200, EC 2.7.1.40). Catalysed by pyruvate kinase: 110696399.
Pyruvate <=> Acetyl-CoA. Pyruvate + CoA + NAD+ <=> Acetyl-CoA + CO2 + NADH + H+ (R00209, EC 1.2.1.104). Catalysed by pyruvate dehydrogenase E1 component subunit alpha: 110697506, 110698093, 110705204, 110713867, 110735092; pyruvate dehydrogenase E1 component subunit beta: 110690489, 110696550, 110703927, 110708889, 110708957, 110709042, 110711593, 110728546, 110739657; dihydrolipoyl dehydrogenase: 110697208, 110718206, 110722076, 110738060; pyruvate dehydrogenase E2 component (dihydrolipoyllysine-residue acetyltransferase): 110691230, 110713887, 110714576, 110719476, 110720264, 110721396, 110725269, 110739002.
(S)-3-Hydroxybutanoyl-CoA <=> Acetoacetyl-CoA. (S)-3-Hydroxybutanoyl-CoA + NADP+ <=> Acetoacetyl-CoA + NADPH + H+ (R01976, EC 1.1.1.157). Catalysed by 3-hydroxybutyryl-CoA dehydrogenase: 110690302.
L-Glutamate <=> L-Glutamine. 2 L-Glutamate + 2 Oxidized ferredoxin <=> L-Glutamine + 2-Oxoglutarate + 2 Reduced ferredoxin + 2 H+ (R00021, EC 1.4.7.1). Catalysed by glutamate synthase (ferredoxin): 110710572.
L-Glutamate <=> L-Glutamine. 2 L-Glutamate + NAD+ <=> L-Glutamine + 2-Oxoglutarate + NADH + H+ (R00093, EC 1.4.1.14). Catalysed by glutamate synthase (NADH): 110696098, 110728845.
L-Glutamate <=> 2-Oxoglutarate. L-Glutamate + NAD+ + H2O <=> 2-Oxoglutarate + Ammonia + NADH + H+ (R00243, EC 1.4.1.3). Catalysed by glutamate dehydrogenase (NAD(P)+): 110704768, 110707529.
2-Oxoglutarate <=> Succinyl-CoA. 2-Oxoglutarate + CoA + NAD+ <=> Succinyl-CoA + CO2 + NADH + H+ (R08549, EC 1.2.1.105). Catalysed by 2-oxoglutarate dehydrogenase E1 component: 110694712, 110698479, 110705070, 110724691, 110735398; dihydrolipoyl dehydrogenase: 110697208, 110718206, 110722076, 110738060; 2-oxoglutarate dehydrogenase E2 component (dihydrolipoamide succinyltransferase): 110687388, 110731316.
L-Glutamate <=> 4-Aminobutanoate. L-Glutamate <=> 4-Aminobutanoate + CO2 (R00261, EC 4.1.1.15). Catalysed by glutamate decarboxylase: 110681893, 110681895, 110695061, 110695063, 110718614, 110733228, 110733955, 110740036.
4-Aminobutanoate <=> Succinate semialdehyde. 4-Aminobutanoate + Pyruvate <=> Succinate semialdehyde + L-Alanine (R10178, EC 2.6.1.96). Catalysed by 4-aminobutyrate---pyruvate transaminase: 110681943, 110681944, 110695106.
L-Glutamate <=> L-Glutamyl-tRNA(Glu). tRNA(Glu) + L-Glutamate + ATP <=> L-Glutamyl-tRNA(Glu) + Diphosphate + AMP (R05578, EC 6.1.1.17). Catalysed by glutamyl-tRNA synthetase: 110682100, 110700272, 110718705, 110727533.
(S)-4-Amino-5-oxopentanoate <=> 5-Aminolevulinate. 5-Aminolevulinate <=> (S)-4-Amino-5-oxopentanoate (R02272, EC 5.4.3.8). Catalysed by glutamate-1-semialdehyde 2,1-aminomutase: 110703947, 110710031, 110739673.
Hydroxymethylbilane <=> Uroporphyrinogen III. Hydroxymethylbilane <=> Uroporphyrinogen III + H2O (R03165, EC 4.2.1.75). Catalysed by uroporphyrinogen-III synthase: 110696595.
Uroporphyrinogen III <=> Precorrin 2. 2 S-Adenosyl-L-methionine + Uroporphyrinogen III <=> 2 S-Adenosyl-L-homocysteine + Precorrin 2 (R03194, EC 2.1.1.107). Catalysed by uroporphyrin-III C-methyltransferase: 110688754.
Isocitrate <=> Glyoxylate. Isocitrate <=> Succinate + Glyoxylate (R00479, EC 4.1.3.1). Catalysed by isocitrate/methylisocitrate lyase: 110698310, 110721907.
Isocitrate <=> 2-Oxoglutarate. Isocitrate + NAD+ <=> 2-Oxoglutarate + CO2 + NADH + H+ (R00709, EC 1.1.1.41). Catalysed by isocitrate dehydrogenase (NAD+): 110690841, 110697688, 110721213, 110724961, 110727239, 110738453, 110740099.
3-Phospho-D-glycerate <=> 3-Phosphonooxypyruvate. 3-Phospho-D-glycerate + NAD+ <=> 3-Phosphonooxypyruvate + NADH + H+ (R01513, EC 1.1.1.95). Catalysed by D-3-phosphoglycerate dehydrogenase / 2-oxoglutarate reductase: 110713319, 110716502.
D-Fructose 6-phosphate <=> D-Fructose 1,6-bisphosphate. Diphosphate + D-Fructose 6-phosphate <=> Orthophosphate + D-Fructose 1,6-bisphosphate (R00764, EC 2.7.1.90). Catalysed by diphosphate-dependent phosphofructokinase: 110685556, 110687414, 110719076, 110731289.
D-Ribose 5-phosphate <=> 5-Phospho-alpha-D-ribose 1-diphosphate. ATP + D-Ribose 5-phosphate <=> AMP + 5-Phospho-alpha-D-ribose 1-diphosphate (R01049, EC 2.7.6.1). Catalysed by ribose-phosphate pyrophosphokinase: 110720443, 110721603, 110730105, 110730226, 110732493.
L-Pipecolate <=> (S)-2,3,4,5-Tetrahydropyridine-2-carboxylate. L-Pipecolate + Oxygen <=> (S)-2,3,4,5-Tetrahydropyridine-2-carboxylate + Hydrogen peroxide (R02204, EC 1.5.3.7). Catalysed by sarcosine oxidase / L-pipecolate oxidase: 110720833, 110726910.
L-2-Aminoadipate 6-semialdehyde <=> L-2-Aminoadipate. L-2-Aminoadipate 6-semialdehyde + NAD+ + H2O <=> L-2-Aminoadipate + NADH + H+ (R03102, EC 1.2.1.31). Catalysed by aldehyde dehydrogenase family 7 member A1: 110684394, 110688075.
L-2-Aminoadipate 6-semialdehyde <=> L-2-Aminoadipate. L-2-Aminoadipate 6-semialdehyde + NADP+ + H2O <=> L-2-Aminoadipate + NADPH + H+ (R03103, EC 1.2.1.31). Catalysed by aldehyde dehydrogenase family 7 member A1: 110684394, 110688075.
L-Serine <=> O-Acetyl-L-serine. L-Serine + Acetyl-CoA <=> O-Acetyl-L-serine + CoA (R00586, EC 2.3.1.30). Catalysed by serine O-acetyltransferase: 110694596, 110702951, 110705939, 110706962.
Hydrogen sulfide + O-Acetyl-L-serine <=> Acetate + L-Cysteine. O-Acetyl-L-serine + Hydrogen sulfide <=> L-Cysteine + Acetate (R00897, EC 2.5.1.47). Catalysed by cysteine synthase: 110718240, 110735495; L-3-cyanoalanine synthase/ cysteine synthase: 110714064.
L-Serine <=> 5,10-Methylenetetrahydromethanopterin. L-Serine + 5,6,7,8-Tetrahydromethanopterin <=> 5,10-Methylenetetrahydromethanopterin + Glycine + H2O (R09099, EC 2.1.2.1). Catalysed by glycine hydroxymethyltransferase: 110694498, 110705473, 110706418, 110709837, 110711741, 110712734, 110713544, 110714912, 110715370, 110724681.
2-Phospho-D-glycerate <=> 3-Phospho-D-glycerate (R01518, EC 5.4.2.11, 5.4.2.12). Catalysed by 2,3-bisphosphoglycerate-dependent phosphoglycerate mutase: 110706545; 2,3-bisphosphoglycerate-independent phosphoglycerate mutase: 110690759, 110731993; 2,3-bisphosphoglycerate-dependent phosphoglycerate mutase: 110682273, 110716855, 110717477, 110717731.
alpha-D-Glucose 6-phosphate <=> beta-D-Fructose 6-phosphate (R02740, EC 5.3.1.9). Catalysed by glucose-6-phosphate isomerase: 110692794, 110706679, 110709730, 110732694.
Homogentisate <=> 4-Maleylacetoacetate. Homogentisate + Oxygen <=> 4-Maleylacetoacetate (R02519, EC 1.13.11.5). Catalysed by homogentisate 1,2-dioxygenase: 110686932, 110737740.
4-Maleylacetoacetate <=> 4-Fumarylacetoacetate (R03181, EC 5.2.1.2). Catalysed by maleylacetoacetate isomerase: 110707140, 110714350, 110724421, 110724454.
Formate <=> CO2. Formate + NAD+ <=> H+ + CO2 + NADH (R00519, EC 1.17.1.9). Catalysed by formate dehydrogenase: 110734533, 110734723.
S-(Hydroxymethyl)glutathione <=> S-Formylglutathione. S-(Hydroxymethyl)glutathione + NAD+ <=> S-Formylglutathione + NADH + H+ (R06983, EC 1.1.1.284). Catalysed by S-(hydroxymethyl)glutathione dehydrogenase / alcohol dehydrogenase: 110699057, 110699058, 110721625, 110728039.
Xanthine <=> Urate. Xanthine + NAD+ + H2O <=> Urate + NADH + H+ (R02103, EC 1.17.1.4). Catalysed by xanthine dehydrogenase/oxidase: 110696014, 110696015, 110736203.
Urate <=> 5-Hydroxyisourate. Urate + Oxygen + H2O <=> 5-Hydroxyisourate + Hydrogen peroxide (R02106, EC 1.7.3.3). Catalysed by urate oxidase: 110723244, 110737418.
(S)-Allantoin <=> Allantoate. (S)-Allantoin + H2O <=> Allantoate (R02425, EC 3.5.2.5). Catalysed by allantoinase: 110693605, 110706896.
Urea <=> HCO3- + Ammonia. Urea + 2 H2O <=> HCO3- + 2 Ammonia (R13420, EC 3.5.1.5). Catalysed by urease: 110710592, 110712609.
Ammonia <=> L-Glutamine. ATP + L-Glutamate + Ammonia <=> ADP + Orthophosphate + L-Glutamine (R00253, EC 6.3.1.2). Catalysed by glutamine synthetase: 110692005, 110694878, 110696010, 110702073, 110722428, 110731977.
(S)-Ureidoglycolate <=> Ammonia + CO2. (S)-Ureidoglycolate + H2O <=> Glyoxylate + 2 Ammonia + CO2 (R00469, EC 3.5.1.116). Catalysed by ureidoglycolate amidohydrolase: 110689320, 110717654.
Allantoate <=> (S)-Ureidoglycine. Allantoate + H2O <=> (S)-Ureidoglycine + Ammonia + CO2 (R02423, EC 3.5.3.9). Catalysed by allantoate deiminase: 110697706, 110703729.
(S)-Ureidoglycine <=> (S)-Ureidoglycolate. (S)-Ureidoglycine + H2O <=> (S)-Ureidoglycolate + Ammonia (R05554, EC 3.5.3.26). Catalysed by (S)-ureidoglycine aminohydrolase: 110730294, 110732419.
1,3,7-Trimethyluric acid <=> 3,6,8-Trimethylallantoin. 1,3,7-Trimethyluric acid + Oxygen + 2 H2O <=> 3,6,8-Trimethylallantoin + CO2 + Hydrogen peroxide (R07981, EC 1.7.3.3). Catalysed by urate oxidase: 110723244, 110737418.
Acrylic acid <=> Acrylamide. Acrylic acid + Ammonia <=> Acrylamide + H2O (R05551, EC 3.5.1.4). Catalysed by amidase: 110736932, 110737067, 110739617.
3'-Phosphoadenylyl sulfate <=> Adenylyl sulfate. 3'-Phosphoadenylyl sulfate + H2O <=> Adenylyl sulfate + Orthophosphate (R00508, EC 3.1.3.7). Catalysed by 3'(2'), 5'-bisphosphate nucleotidase: 110687208, 110706828; 3'(2'), 5'-bisphosphate nucleotidase / inositol polyphosphate 1-phosphatase: 110695157.
D-Glucose 1-phosphate <=> UDP-glucose. UTP + D-Glucose 1-phosphate <=> Diphosphate + UDP-glucose (R00289, EC 2.7.7.64, 2.7.7.9). Catalysed by UTP--glucose-1-phosphate uridylyltransferase: 110681806, 110708270; UDP-sugar pyrophosphorylase: 110725744.
O-Phospho-L-serine <=> L-Serine. O-Phospho-L-serine + H2O <=> L-Serine + Orthophosphate (R00582, EC 3.1.3.3). Catalysed by phosphoserine phosphatase: 110700701, 110700705.
Ethanol <=> Acetaldehyde. Ethanol + NADP+ <=> Acetaldehyde + NADPH + H+ (R00746, EC 1.1.1.2). Catalysed by alcohol dehydrogenase (NADP+): 110698203, 110735383.
Ethanol <=> Acetaldehyde. Ethanol + NAD+ <=> Acetaldehyde + NADH + H+ (R00754, EC 1.1.1.1). Catalysed by alcohol dehydrogenase: 110733184; S-(hydroxymethyl)glutathione dehydrogenase / alcohol dehydrogenase: 110699057, 110699058, 110721625, 110728039; alcohol dehydrogenase class-P: 110725791, 110731861.
D-Fructose 1-phosphate <=> Glycerone phosphate. D-Fructose 1-phosphate <=> Glycerone phosphate + D-Glyceraldehyde (R02568, EC 4.1.2.13). Catalysed by fructose-bisphosphate aldolase, class I: 110695777, 110701331, 110705177, 110707065, 110709420, 110711044, 110712767, 110712768, 110718872, 110729347, 110729370, 110736667.
alpha-D-Glucose <=> beta-D-Glucose (R01602, EC 5.1.3.3). Catalysed by aldose 1-epimerase: 110723401, 110727040.
beta-D-Glucose <=> beta-D-Glucose 6-phosphate. ATP + beta-D-Glucose <=> ADP + beta-D-Glucose 6-phosphate (R01600, EC 2.7.1.1). Catalysed by hexokinase: 110686362, 110688727, 110690932, 110707684, 110715383, 110715552, 110717167, 110729878, 110729879, 110729881, 110736264.
alpha-D-Glucose <=> alpha-D-Glucose 6-phosphate. ATP + alpha-D-Glucose <=> ADP + alpha-D-Glucose 6-phosphate (R01786, EC 2.7.1.1). Catalysed by hexokinase: 110686362, 110688727, 110690932, 110707684, 110715383, 110715552, 110717167, 110729878, 110729879, 110729881, 110736264.
D-Glucose 1-phosphate <=> alpha-D-Glucose 6-phosphate (R00959, EC 5.4.2.2). Catalysed by phosphoglucomutase: 110694404, 110697142, 110699943, 110729741.
Benzoyl phosphate <=> Benzoate. Benzoyl phosphate + H2O <=> Benzoate + Orthophosphate (R01421, EC 3.6.1.7). Catalysed by acylphosphatase: 110734745.
D-Glucuronate <=> D-Glucuronate 1-phosphate. ATP + D-Glucuronate <=> ADP + D-Glucuronate 1-phosphate (R01476, EC 2.7.1.43). Catalysed by glucuronokinase: 110728081.
D-Glucuronate 1-phosphate <=> UDP-glucuronate. UTP + D-Glucuronate 1-phosphate <=> Diphosphate + UDP-glucuronate (R01381, EC 2.7.7.64). Catalysed by UDP-sugar pyrophosphorylase: 110725744.
L-Threonine <=> Glycine. L-Threonine <=> Glycine + Acetaldehyde (R00751, EC 4.1.2.48). Catalysed by threonine aldolase: 110704567.
Pectin <=> Pectate. Pectin + n H2O <=> n Methanol + Pectate (R02362, EC 3.1.1.11). Catalysed by pectinesterase: 110689380, 110698452, 110705994, 110715904, 110721475, 110724544, 110724765, 110727924, 110734110, 110735481, 110736046, 110738278.
Pectate <=> Digalacturonate. Pectate + H2O <=> Digalacturonate + Pectate (R02360, EC 3.2.1.15). Catalysed by polygalacturonase: 110701037, 110701586, 110704681, 110705682, 110717637, 110718096, 110718279, 110733715, 110737214, 110738536.
Digalacturonate <=> D-Galacturonate. Digalacturonate + H2O <=> 2 D-Galacturonate (R07413, EC 3.2.1.67). Catalysed by galacturan 1,4-alpha-galacturonidase: 110707077, 110709611, 110709615, 110709842, 110727761, 110727928, 110734817.
Pectate <=> 4-(4-Deoxy-alpha-D-gluc-4-enuronosyl)-D-galacturonate. Pectate <=> 4-(4-Deoxy-alpha-D-gluc-4-enuronosyl)-D-galacturonate + Pectate (R02361, EC 4.2.2.2). Catalysed by pectate lyase: 110683520, 110688212, 110690441, 110690654, 110712571, 110716006, 110722462, 110726245, 110738448.
(S)-Lactate <=> Pyruvate. (S)-Lactate + NAD+ <=> Pyruvate + NADH + H+ (R00703, EC 1.1.1.27). Catalysed by L-lactate dehydrogenase: 110704635.
6-Hydroxyhexanoic acid <=> Adipate semialdehyde. 6-Hydroxyhexanoic acid + NADP+ <=> Adipate semialdehyde + NADPH + H+ (R05231, EC 1.1.1.2). Catalysed by alcohol dehydrogenase (NADP+): 110698203, 110735383.
LL-2,6-Diaminoheptanedioate <=> meso-2,6-Diaminoheptanedioate (R02735, EC 5.1.1.7). Catalysed by diaminopimelate epimerase: 110694480, 110716401.
3-Hydroxy-3-(4-methylpent-3-en-1-yl)glutaryl-CoA <=> 7-Methyl-3-oxo-6-octenoyl-CoA. 3-Hydroxy-3-(4-methylpent-3-en-1-yl)glutaryl-CoA <=> 7-Methyl-3-oxo-6-octenoyl-CoA + Acetate (R08090, EC 4.1.3.4). Catalysed by hydroxymethylglutaryl-CoA lyase: 110710537.
(2E)-5-Methylhexa-2,4-dienoyl-CoA <=> 3-Hydroxy-5-methylhex-4-enoyl-CoA. (2E)-5-Methylhexa-2,4-dienoyl-CoA + H2O <=> 3-Hydroxy-5-methylhex-4-enoyl-CoA (R08093, EC 4.2.1.17). Catalysed by enoyl-CoA hydratase: 110697293, 110738220.
O-Phospho-L-serine <=> 3-Phosphonooxypyruvate. O-Phospho-L-serine + 2-Oxoglutarate <=> 3-Phosphonooxypyruvate + L-Glutamate (R04173, EC 2.6.1.52). Catalysed by phosphoserine aminotransferase: 110694771, 110724867.
Protoanemonin <=> cis-Acetylacrylate. Protoanemonin + H2O <=> cis-Acetylacrylate (R05510, EC 3.1.1.45). Catalysed by carboxymethylenebutenolidase: 110725231, 110737934.
cis-4-Carboxymethylenebut-2-en-4-olide <=> 2-Maleylacetate. cis-4-Carboxymethylenebut-2-en-4-olide + H2O <=> 2-Maleylacetate (R03893, EC 3.1.1.45). Catalysed by carboxymethylenebutenolidase: 110725231, 110737934.
Chloroacetaldehyde <=> Chloroacetic acid. Chloroacetaldehyde + NAD+ + H2O <=> Chloroacetic acid + NADH + H+ (R05286, EC 1.2.1.3). Catalysed by aldehyde dehydrogenase (NAD+): 110685874, 110685890, 110686663, 110694133, 110694134, 110694135, 110696021, 110696022, 110700413, 110701311, 110708489, 110709762, 110724605, 110736643.
trans-3-Chloro-2-propene-1-ol <=> trans-3-Chloroallyl aldehyde. trans-3-Chloro-2-propene-1-ol + NAD+ <=> trans-3-Chloroallyl aldehyde + NADH + H+ (R05233, EC 1.1.1.1). Catalysed by alcohol dehydrogenase: 110733184; S-(hydroxymethyl)glutathione dehydrogenase / alcohol dehydrogenase: 110699057, 110699058, 110721625, 110728039.
trans-3-Chloroallyl aldehyde <=> trans-3-Chloroacrylic acid. trans-3-Chloroallyl aldehyde + H2O <=> trans-3-Chloroacrylic acid + 2 H+ (R05237, EC 1.2.1.3). Catalysed by aldehyde dehydrogenase (NAD+): 110685874, 110685890, 110686663, 110694133, 110694134, 110694135, 110696021, 110696022, 110700413, 110701311, 110708489, 110709762, 110724605, 110736643.
cis-3-Chloro-2-propene-1-ol <=> cis-3-Chloroallyl aldehyde. cis-3-Chloro-2-propene-1-ol + NAD+ <=> cis-3-Chloroallyl aldehyde + NADH + H+ (R05234, EC 1.1.1.1). Catalysed by alcohol dehydrogenase: 110733184; S-(hydroxymethyl)glutathione dehydrogenase / alcohol dehydrogenase: 110699057, 110699058, 110721625, 110728039.
cis-3-Chloroallyl aldehyde <=> cis-3-Chloroacrylic acid. cis-3-Chloroallyl aldehyde + H2O <=> cis-3-Chloroacrylic acid + 2 H+ (R05238, EC 1.2.1.3). Catalysed by aldehyde dehydrogenase (NAD+): 110685874, 110685890, 110686663, 110694133, 110694134, 110694135, 110696021, 110696022, 110700413, 110701311, 110708489, 110709762, 110724605, 110736643.
cis-2-Chloro-4-carboxymethylenebut-2-en-1,4-olide <=> 2-Chloromaleylacetate. cis-2-Chloro-4-carboxymethylenebut-2-en-1,4-olide + H2O <=> 2-Chloromaleylacetate (R05511, EC 3.1.1.45). Catalysed by carboxymethylenebutenolidase: 110725231, 110737934.
trans-4-Carboxymethylenebut-2-en-4-olide <=> 2-Maleylacetate. trans-4-Carboxymethylenebut-2-en-4-olide + H2O <=> 2-Maleylacetate (R06838, EC 3.1.1.45). Catalysed by carboxymethylenebutenolidase: 110725231, 110737934.
2,5-Dichloro-carboxymethylenebut-2-en-4-olide <=> 2,5-Dichloro-4-oxohex-2-enedioate. 2,5-Dichloro-carboxymethylenebut-2-en-4-olide + H2O <=> 2,5-Dichloro-4-oxohex-2-enedioate (R06835, EC 3.1.1.45). Catalysed by carboxymethylenebutenolidase: 110725231, 110737934.
1-Hydroxymethylnaphthalene <=> 1-Naphthaldehyde. 1-Hydroxymethylnaphthalene + NAD+ <=> 1-Naphthaldehyde + NADH + H+ (R06917, EC 1.1.1.1). Catalysed by alcohol dehydrogenase: 110733184; S-(hydroxymethyl)glutathione dehydrogenase / alcohol dehydrogenase: 110699057, 110699058, 110721625, 110728039.
(2-Naphthyl)methanol <=> 2-Naphthaldehyde. (2-Naphthyl)methanol + NAD+ <=> 2-Naphthaldehyde + NADH + H+ (R06927, EC 1.1.1.1). Catalysed by alcohol dehydrogenase: 110733184; S-(hydroxymethyl)glutathione dehydrogenase / alcohol dehydrogenase: 110699057, 110699058, 110721625, 110728039.
2-Phenylacetamide <=> Phenylacetic acid. 2-Phenylacetamide + H2O <=> Phenylacetic acid + Ammonia (R02540, EC 3.5.1.4). Catalysed by amidase: 110736932, 110737067, 110739617.
Benzamide <=> Benzoate. Benzamide + H2O <=> Benzoate + Ammonia (R05590, EC 3.5.1.4). Catalysed by amidase: 110736932, 110737067, 110739617.
5-Fluoromuconolactone <=> 2-Maleylacetate. 5-Fluoromuconolactone + H2O <=> 2-Maleylacetate + Hydrofluoric acid (R08120, EC 3.1.1.45). Catalysed by carboxymethylenebutenolidase: 110725231, 110737934.
4-Fluoromuconolactone <=> 2-Maleylacetate. 4-Fluoromuconolactone + H2O <=> 2-Maleylacetate + Hydrofluoric acid (R08121, EC 3.1.1.45). Catalysed by carboxymethylenebutenolidase: 110725231, 110737934.
2,3,5-Trichlorodienelactone <=> 2,3,5-Trichloromaleylacetate. 2,3,5-Trichlorodienelactone + H2O <=> 2,3,5-Trichloromaleylacetate (R09136, EC 3.1.1.45). Catalysed by carboxymethylenebutenolidase: 110725231, 110737934.
3-Chloro-2-methyldienelactone <=> 3-Chloro-2-methylmaleylacetate. 3-Chloro-2-methyldienelactone + H2O <=> 3-Chloro-2-methylmaleylacetate (R09220, EC 3.1.1.45). Catalysed by carboxymethylenebutenolidase: 110725231, 110737934.
2-Chloro-5-methyl-cis-dienelactone <=> 2-Chloro-5-methylmaleylacetate. 2-Chloro-5-methyl-cis-dienelactone + H2O <=> 2-Chloro-5-methylmaleylacetate (R09222, EC 3.1.1.45). Catalysed by carboxymethylenebutenolidase: 110725231, 110737934.
(R)-Lactate <=> Methylglyoxal. (R)-Lactate <=> Methylglyoxal + H2O (R09796, EC 4.2.1.130). Catalysed by D-lactate dehydratase: 110708249, 110711117.

Other genes on the map:
110724858: isoprenylcysteine alpha-carbonyl methylesterase ICME-like [K15889; EC 3.1.1.-]
110728160: isoprenylcysteine alpha-carbonyl methylesterase ICME-like [K15889; EC 3.1.1.-]

This pathway is Microbial metabolism in diverse environments - Chenopodium quinoa (quinoa).
KEGG pathway cqi01120
Class: Pathway map

Modules complete in this genome:
Pentose phosphate pathway, non-oxidative phase, fructose-6P => ribose-5P (M00007)
C4-dicarboxylic acid cycle, phosphoenolpyruvate carboxykinase type (M00170)
C4-dicarboxylic acid cycle, NAD - malic enzyme type (M00171)
C4-dicarboxylic acid cycle, NADP - malic enzyme type (M00172)
Assimilatory nitrate reduction, nitrate => ammonia (M00531)
CAM (Crassulacean acid metabolism), dark (M00168)
Reductive pentose phosphate cycle (Calvin cycle) (M00165)
CAM (Crassulacean acid metabolism), light (M00169)
